Vitamin B6 metabolism - Rhodococcus opacus B4
KEGG pathway rop00750
Organism: Rhodococcus opacus B4 (Prokaryotes > Bacteria > Actinomycetota > Rhodococcus)
Derived from the reference map by orthology, which does not show that the pathway is active here.
Class: Metabolism > Metabolism of cofactors and vitamins

[Reactions]
  2-Oxo-3-hydroxy-4-phosphobutanoate <=> O-Phospho-4-hydroxy-L-threonine. O-Phospho-4-hydroxy-L-threonine + 2-Oxoglutarate <=> 2-Oxo-3-hydroxy-4-phosphobutanoate + L-Glutamate (R05085, EC 2.6.1.52). Catalysed by phosphoserine aminotransferase: serC (ROP_50530).
  Pyridoxine phosphate => Pyridoxal phosphate. Pyridoxine phosphate + Oxygen <=> Hydrogen peroxide + Pyridoxal phosphate (R00278, EC 1.4.3.5). Catalysed by pyridoxamine 5'-phosphate oxidase: ROP_57490, pdxH (ROP_50550).
  D-Ribose 5-phosphate + D-Glyceraldehyde 3-phosphate + L-Glutamine => Pyridoxal phosphate. D-Ribose 5-phosphate + D-Glyceraldehyde 3-phosphate + L-Glutamine <=> Pyridoxal phosphate + L-Glutamate + 3 H2O + Orthophosphate (R10089, EC 4.3.3.6). Catalysed by pyridoxal 5'-phosphate synthase pdxS subunit: pdx1 (ROP_68630); pyridoxal 5'-phosphate synthase pdxT subunit: pdx2 (ROP_68670).
  O-Phospho-4-hydroxy-L-threonine => 4-Hydroxy-L-threonine. O-Phospho-4-hydroxy-L-threonine + H2O <=> 4-Hydroxy-L-threonine + Orthophosphate (R05086, EC 4.2.3.1). Catalysed by threonine synthase: thrC (ROP_11970).
  Pyridoxine <=> Pyridoxal. Pyridoxine + Oxygen <=> Pyridoxal + Hydrogen peroxide (R01711, EC 1.4.3.5). Catalysed by pyridoxamine 5'-phosphate oxidase: ROP_57490, pdxH.
  Pyridoxamine phosphate => Pyridoxal phosphate. Pyridoxamine phosphate + H2O + Oxygen <=> Pyridoxal phosphate + Ammonia + Hydrogen peroxide (R00277, EC 1.4.3.5). Catalysed by pyridoxamine 5'-phosphate oxidase: ROP_57490, pdxH.
  Pyridoxamine <=> Pyridoxal. Pyridoxamine + H2O + Oxygen <=> Pyridoxal + Ammonia + Hydrogen peroxide (R01710, EC 1.4.3.5). Catalysed by pyridoxamine 5'-phosphate oxidase: ROP_57490, pdxH.

[Modules complete in this genome]
  Pyridoxal phosphate biosynthesis, R5P + glyceraldehyde-3P + glutamine => pyridoxal-P (M00916)
